ftinit_iMiceBrain_prerefined (BaloniLab/iMiceBrain): C5-branched dibasic acid metabolism
Organism: Mus musculus
4 reactions and 3 genes.

reaction | equation | compartment | EC | gene rule | PMID
Itaconate--CoA ligase (GDP-forming), mitochondrial | CoA + GTP + Itaconic Acid ⇌ Orthophosphate + GDP + Itaconyl Coenzyme A | mitochondrion | 6.2.1.4 | Suclg1 and Suclg2 | -
Mesaconate--CoA ligase (GDP-forming) | CoA + GTP + Mesaconate ⇌ Orthophosphate + GDP + Mesaconyl Coenzyme A | mitochondrion | - | Suclg1 and Suclg2 | -
Itaconate  CoA ligase  ADP forming   mitochondrial | CoA + ATP + Itaconic Acid → ADP + Orthophosphate + Itaconyl Coenzyme A | mitochondrion | 6.2.1.5 | Suclg1 and Sucla2 | -
Mesaconate--CoA ligase (ADP-forming), mitochondrial | CoA + ATP + Mesaconate → ADP + Orthophosphate + Mesaconyl Coenzyme A | mitochondrion | - | Suclg1 and Sucla2 | -

Genes: Suclg1, Suclg2, Sucla2